Pathway: Biosynthesis of siderophore group nonribosomal peptides - Corynebacterium diphtheriae VA01
KEGG pathway cdv01053
Organism: Corynebacterium diphtheriae VA01 (Prokaryotes > Bacteria > Actinomycetota > Corynebacterium)
Derived from the reference map by orthology, which does not show that the pathway is active here.
Only part of this genome's gene assignments is listed here.
Class: Metabolism > Metabolism of terpenoids and polyketides

## Reactions
Chorismate <=> Isochorismate (R01717, EC 5.4.4.2). Catalysed by isochorismate synthase: menF (CDVA01_0987).
2,3-Dihydroxybenzoate => Enterochelin. 6 ATP + 3 2,3-Dihydroxybenzoate + 3 L-Serine <=> Enterochelin + 6 AMP + 6 Diphosphate (R07644, EC 6.3.2.14). Catalysed by enterobactin synthetase component D / holo-[acyl-carrier protein] synthase: pptA (CDVA01_1355).
